De Novo Triacylglycerol Biosynthesis TG(i-20:0/19:0/i-19:0) (SMP0107446, PW108487)

Organism: Rattus norvegicus
Category: Metabolic

Description
A triglyceride (TG, triacylglycerol, TAG, or triacylglyceride) is an ester derived from glycerol and three fatty acids. Triglycerides are the main constituents of body fat in humans and other animals, as well as vegetable fat. They are also present in the blood to enable the bidirectional transference of adipose fat and blood glucose from the liver, and are a major component of human skin oils (Wikipedia). De novo biosynthesis of triglycerides is also known as the phosphatidic acid pathway, and it is mainly associated with the liver and adipose tissue. All membrane-localized enzymes are coloured dark green in the image. First, dihydroxyacetone phosphate (or glycerone phosphate) from glycolysis is used by the cytosolic enzyme glycerol-3-phosphate dehydrogenase [NAD(+)] to synthesize sn-glycerol 3-phosphate. Second, the mitochondrial outer membrane enzyme glycerol-3-phosphate acyltransferase esterifies an acyl-group to the sn-1 position of sn-glycerol 3-phosphate to form 1-acyl-sn-glycerol 3-phosphate (lysophosphatidic acid or LPA). The next three steps are localized to the endoplasmic reticulum membrane. The enzyme 1-acyl-sn-glycerol-3-phosphate acyltransferase converts LPA into phosphatidic acid (1,2-diacyl-sn-glycerol 3-phosphate) by esterifying an acyl-group to the sn-2 position of the glycerol backbone. Next, magnesium-dependent phosphatidate phosphatase catalyzes the conversion of phosphatidic acid into diacylglycerol. Last, the enzyme diacylglycerol O-acyltransferase synthesizes triacylglycerol from diacylglycerol and a fatty acyl-CoA.

Steps
1. NADH + Dihydroxyacetone phosphate + Hydrogen Ion => NAD + Glycerol 3-phosphate; catalysed by Glycerol-3-phosphate dehydrogenase [NAD(+)], cytoplasmic (Gpd1l)
2. Isoeicosanoyl-CoA + Glycerol 3-phosphate => Coenzyme A + LPA(i-20:0/0:0); catalysed by Glycerol-3-phosphate acyltransferase 2, mitochondrial (Gpat2)
3. Transport: LPA(i-20:0/0:0) [Mitochondrial Outer Membrane] => LPA(i-20:0/0:0) [Endoplasmic Reticulum Membrane]
4. LPA(i-20:0/0:0) + Nonadecanoyl-CoA => Coenzyme A + PA(i-20:0/19:0); catalysed by 1-acylglycerol-3-phosphate O-acyltransferase 1
5. PA(i-20:0/19:0) + Water => DG(i-20:0/19:0/0:0) + Phosphate; catalysed by Lipin 2
6. Isononadecanoyl-CoA + DG(i-20:0/19:0/0:0) => Coenzyme A + TG(i-20:0/19:0/i-19:0); catalysed by Diacylglycerol O-acyltransferase (Dgat1)

Linked pathways
Glycolysis via Dihydroxyacetone phosphate

Proteins
Glycerol-3-phosphate dehydrogenase [NAD(+)] (Gpd1l, D3ZAP9); Glycerol-3-phosphate acyltransferase 2, mitochondrial (Gpat2, D3ZI76); 1-acylglycerol-3-phosphate O-acyltransferase 1; Lipin 2; Diacylglycerol O-acyltransferase 1 (Dgat1, Q9ERM3)

Metabolites
Coenzyme A; DG(i-20:0/19:0/0:0); Dihydroxyacetone phosphate; Glycerol 3-phosphate; Hydrogen Ion; Isoeicosanoyl-CoA; Isononadecanoyl-CoA; LPA(i-20:0/0:0); NAD; NADH; Nonadecanoyl-CoA; PA(i-20:0/19:0); Phosphate; TG(i-20:0/19:0/i-19:0); Water